bin_024 (David-Lee86/min-com-choc): NAD de novo biosynthesis I (from aspartate)
Organism: an organism or community that the file does not name
6 reactions and 7 genes.

- L-aspartate + dioxygen => H+ + 2-iminosuccinate + hydrogen peroxide in the cytosol. L-aspartate oxidase, encoded by (bin_024_contig65_176340_176555_+) or (bin_024_contig65_177582_177809_+) or (bin_024_contig65_176638_177441_+).
- 2-iminosuccinate + glycerone phosphate => quinolinate + 2 H2O + phosphate in the cytosol. quinolinate synthase, encoded by bin_024_contig65_175354_176337_+.
- 5-phospho-α-D-ribose 1-diphosphate + quinolinate + 2 H+ => β-nicotinate D-ribonucleotide + diphosphate + CO2 in the cytosol. Nicotinate-nucleotide:pyrophosphate phosphoribosyltransferase, encoded by bin_024_contig65_177821_178678_+.
- β-nicotinate D-ribonucleotide + ATP + H+ => nicotinate adenine dinucleotide + diphosphate in the cytosol. ATP:nicotinamide-nucleotide adenylyltransferase, no gene assigned.
- ATP + nicotinate adenine dinucleotide + L-glutamine + H2O => H+ + L-glutamate + AMP + diphosphate + NAD+ in the cytosol. Deamido-NAD+:L-glutamine amido-ligase (AMP-forming), encoded by (bin_024_contig66_7864_9588_+) or (bin_024_contig66_7569_7835_+).
- ammonium + ATP + nicotinate adenine dinucleotide => H+ + AMP + diphosphate + NAD+ in the cytosol. Deamino-NAD+:ammonia ligase (AMP-forming), encoded by (bin_024_contig66_7864_9588_+) or (bin_024_contig66_7569_7835_+).

Genes: bin_024_contig65_177821_178678_+, bin_024_contig65_176340_176555_+, bin_024_contig65_177582_177809_+, bin_024_contig65_176638_177441_+, bin_024_contig65_175354_176337_+, bin_024_contig66_7864_9588_+, bin_024_contig66_7569_7835_+